Burkholderia xenovorans LB400 SEED model (ModelSEED/ProjectNotebooks): Glycolysis and Gluconeogenesis
Organism: Paraburkholderia xenovorans LB400
5 reactions and 8 genes.

1. D-Glyceraldehyde-3-phosphate:NAD+ oxidoreductase(phosphorylating) (rxn00781), EC 1.2.1.12
   NAD + Phosphate + Glyceraldehyde3-phosphate ⇌ NADH + 1,3-Bisphospho-D-glycerate  (cytosol)
   Genes: peg.5304

2. ATP:3-phospho-D-glycerate 1-phosphotransferase (rxn01100), EC 2.7.2.3
   ATP + H+ + 3-Phosphoglycerate ⇌ ADP + 1,3-Bisphospho-D-glycerate  (cytosol)
   Genes: peg.5177

3. 2-Phospho-D-glycerate hydro-lyase (rxn00459), EC 4.2.1.11
   2-Phospho-D-glycerate ⇌ H2O + Phosphoenolpyruvate  (cytosol)
   Genes: (peg.3629) or (peg.5577)

4. D-Fructose-1,6-bisphosphate 1-phosphohydrolase (rxn00549), EC 3.1.3.11
   H2O + D-fructose-1,6-bisphosphate → Phosphate + H+ + D-fructose-6-phosphate  (cytosol)
   Genes: (peg.3437) or (peg.4948)

5. 2-Phospho-D-glycerate 2,3-phosphomutase (rxn01106), EC 5.4.2.1
   2-Phospho-D-glycerate ⇌ 3-Phosphoglycerate  (cytosol)
   Genes: (peg.5258) or (peg.7229)

Genes: peg.5304, peg.3629, peg.5577, peg.3437, peg.4948, peg.5258, peg.7229, peg.5177